ipfasbml (Nexia23/Plasmodium_abs_FBA): genome-scale metabolic model of Plasmodium falciparum 3D7
File ipfasbml.xml in the GitHub repository Nexia23/Plasmodium_abs_FBA.

The model has 1313 reactions, 1256 metabolites and 325 genes. Metabolites by compartment: cytoplasm 498, extracellular 241, apicoplast 209, mitochondrion 170, endoplasmic_reticulum 119, nucleus 19.

Subsystems (reactions, genes):
- drains / exchanges: 242, 0
- Transport between c and e: 241, 1
- Purine metabolism: 64, 48
- Transport between c and a: 58, 2
- Fatty acid metabolism: 57, 14
- Transport between c and m: 57, 1
- Aminoacyl-tRNA biosynthesis: 53, 43
- Pyrimidine metabolism: 46, 22
- Glycerophospholipid metabolism: 40, 18
- Transport between c and r: 34, 0
- Redox metabolism: 27, 16
- Folate biosynthesis: 27, 8
- Amino sugar and nucleotide sugar metabolism: 25, 12
- Citrate cycle (TCA cycle): 25, 13
- Ubiquinone and other terpenoid-quinone biosynthesis: 16, 9
- Isoprenoid metabolism: 16, 11
- Pentose phosphate pathway (PPP): 13, 11
- Heme biosynthesis: 12, 11
- Alanine, aspartate and glutamate metabolism: 11, 9
- Glycolysis: 11, 11
- Pyruvate metabolism: 11, 10
- Glycerolipid metabolism: 10, 5
- Terpenoid backbone biosynthesis: 10, 5
- Selenocompound metabolism: 10, 7
- Sphingolipid metabolism: 10, 2
- Valine, leucine and isoleucine degradation: 10, 4
- Nicotinate and nicotinamide (vit B3) metabolism: 9, 4
- Pantothenate (vit B5) metabolism / CoA biosynthesis: 8, 4
- Cysteine and methionine metabolism: 8, 7
- Arginine and proline metabolism: 8, 4
- Thiamine (vit B1) metabolism: 8, 6
- Inositol phosphate (vit B8) metabolism: 8, 7
- Phosphonate and phosphinate metabolism: 8, 3
- Drug metabolism - other enzymes: 8, 6
- Glycine, serine and threonine metabolism: 8, 3
- Lipoic acid metabolism: 8, 4
- Ether lipid metabolism: 8, 1
- Pyridoxal5P (vit B6) metabolism: 6, 4
- Lysine degradation: 6, 6
- N-Glycan biosynthesis: 6, 6
- Glycosylphosphatidylinositol(GPI)-anchor biosynthesis: 6, 9
- Propanoate metabolism: 5, 5
- Carbon metabolism: 5, 1
- ETC: 5, 2
- Transport between c and n: 5, 0
- Methane metabolism: 4, 2
- Glutathione metabolism: 4, 2
- Fatty acid degradation: 4, 3
- Phenylpropanoid biosynthesis: 4, 1
- Phenylalanine metabolism: 3, 3
- Nitrogen metabolism: 3, 2
- pABA (vit B10) metabolism: 3, 2
- Riboflavin (vit B2) metabolism: 2, 2
- Retinol metabolism: 2, 1
- Sulfur metabolism: 2, 1
- Fatty acid metabolism / biotin (vit B7) dependent: 2, 1
- Steroid metabolism: 2, 1
- Amino acid metabolism: 2, 1
- GABA shunt: 2, 0
- Shikimate pathway: 1, 1
- Tyrosine metabolism: 1, 1
- Biotin metabolism: 1, 1
- C5-Branched dibasic acid metabolism: 1, 2
- Biomass: 1, 0

Biomass reaction Biomass_rxn_c: 21.36 H2O [cytoplasm] + 21.406 ATP [cytoplasm] + 0.016 NAD+ [cytoplasm] + 0.016 NADP+ [cytoplasm] + 0.016 CoA [cytoplasm] + 0.001 Diphosphate [cytoplasm] + 0.001 NH3 [cytoplasm] + 0.021 FAD [cytoplasm] + 0.006 Pyridoxal phosphate [cytoplasm] + 0.011 S-Adenosyl-L-methionine [cytoplasm] + 0.248 L-Glutamate [cytoplasm] + 0.11 Glycine [cytoplasm] + 0.085 L-Alanine [cytoplasm] + 0.017 UDP-N-acetyl-D-glucosamine [cytoplasm] + 0.013 GTP [cytoplasm] + 0.411 L-Lysine [cytoplasm] + 0.432 L-Aspartate [cytoplasm] + 0.008 Glutathione [cytoplasm] + 0.001 Sulfate [cytoplasm] + 0.013 FMN [cytoplasm] + 0.103 L-Arginine [cytoplasm] + 0.013 CTP [cytoplasm] + 0.099 L-Glutamine [cytoplasm] + 0.223 L-Serine [cytoplasm] + 0.009 Thiamin diphosphate [cytoplasm] + 0.078 L-Methionine [cytoplasm] + 0.046 UTP [cytoplasm] + 0.018 L-Tryptophan [cytoplasm] + 0.163 L-Phenylalanine [cytoplasm] + 0.195 L-Tyrosine [cytoplasm] + 0.009 GDP-mannose [cytoplasm] + 0.064 L-Cysteine [cytoplasm] + 0.014 Tetrahydrofolate [cytoplasm] + 0.287 L-Leucine [cytoplasm] + 0.004 Isopentenyl diphosphate [cytoplasm] + 0.055 dATP [cytoplasm] + 0.003 Putrescine [cytoplasm] + 0.078 L-Histidine [cytoplasm] + 0.015 5,10-Methylenetetrahydrofolate [cytoplasm] + 0.078 L-Proline [cytoplasm] + 0.248 L-Asparagine [cytoplasm] + 0.145 L-Valine [cytoplasm] + 0.149 L-Threonine [cytoplasm] + 0.015 10-Formyltetrahydrofolate [cytoplasm] + 0.002 Hexadecanoic acid [cytoplasm] + 0.013 dGTP [cytoplasm] + 0.005 Spermidine [cytoplasm] + 0.007 GDP-L-fucose [cytoplasm] + 0.329 L-Isoleucine [cytoplasm] + 0.013 dCTP [cytoplasm] + 0.055 dTTP [cytoplasm] + 0.003 1,2-Diacyl-sn-glycerol [cytoplasm] + 0.004 D-myo-Inositol 1,4,5-trisphosphate [cytoplasm] + 0.008 Cardiolipin [cytoplasm] + 0.006 Protein N6-(lipoyl)lysine [apicoplast] + 0.085 Phosphatidylcholine [endoplasmic_reticulum] + 0.04 Phosphatidylethanolamine [endoplasmic_reticulum] + 0.006 Phosphatidylserine [endoplasmic_reticulum] + 0.026 Heme [mitochondrion] + 0.006 Protein N6-(lipoyl)lysine [mitochondrion] + 0.037 Ubiquinone-8 [mitochondrion] + 0.009 Sphingomyelin [cytoplasm] + 0.046 Cholesterol [cytoplasm] + 0.009 Triacylglycerol [cytoplasm] + 0.001 (9Z)-Octadecenoic acid [cytoplasm] + 0.001 Octadecanoic acid [cytoplasm] + 0.001 Linoleate [cytoplasm] + 0.002 Tetradecanoic acid [cytoplasm] + 0.008 Biotin [cytoplasm] + 0.015 5-Methyltetrahydrofolate [cytoplasm] + 0.048 Methylcobalamin [cytoplasm] + 0.015 Geranylgeranyl diphosphate [cytoplasm] + 0.022 UDP-glucose [cytoplasm] + 0.005 UDP-D-galactose [cytoplasm] => 21.36 ADP [cytoplasm] + 21.36 Orthophosphate [cytoplasm] + 21.36 H+ [cytoplasm] + Biomass [cytoplasm]